A KEGG organism pathway
Organism: Salmonella enterica subsp. enterica serovar Typhi P-stx-12 (Prokaryotes > Bacteria > Enterobacteria > Salmonella)
The steps and any description are KEGG's general ones. This genome's genes are matched to them by orthology.
Only part of this genome's gene assignments is listed here.

Interactions and regulation (reference wiring, genes placed by orthology)
* Key: -> activation, -| inhibition, => induced expression, =| repressed expression, --- binding, -+- dissociation, ..> indirect effect, -/- lost interaction, ... state change.
* C18G peptide -> STBHUCCB_17960 [phoQ]
* STBHUCCB_44400 [basS] -> STBHUCCB_44410 [basR]
* STBHUCCB_44410 [basR] => STBHUCCB_6070 [arnB]; STBHUCCB_6060 [arnC]; STBHUCCB_6050 [arnA]; STBHUCCB_6030 [arnT]; STBHUCCB_6020 [arnE]; STBHUCCB_44420 [eptA]
* C18G peptide -| STBHUCCB_5000 [pgtE]
* STBHUCCB_17000 [sapA] --- STBHUCCB_17010 [sapB]
* STBHUCCB_17070 [sapD] --- STBHUCCB_17010 [sapB]
* STBHUCCB_17080 [sapF] --- STBHUCCB_17060 [sapC]
* STBHUCCB_2650 [cutF] -> STBHUCCB_37440 [cpxA]
* STBHUCCB_25220 [acrA] --- STBHUCCB_25230 [acrB]
* the complex of STBHUCCB_25220 [acrA] + STBHUCCB_25230 [acrB] --- STBHUCCB_32840 [tolC]
* STBHUCCB_2500 [lpxA] -> KDO2-lipid A

Genes
* STBHUCCB_2500: Acyl-[acyl-carrier-protein]--UDP-N-acetylglucosamine O-acyltransferase [K00677; EC 2.3.1.129]
* STBHUCCB_30560: N-acetylmuramoyl-L-alanine amidase AmiC [K01448; EC 3.5.1.28]
* STBHUCCB_4430: N-acetylmuramoyl-L-alanine amidase AmiA [K01448; EC 3.5.1.28]
* STBHUCCB_46610: N-acetylmuramoyl-L-alanine amidase AmiB [K01448; EC 3.5.1.28]
* STBHUCCB_25220: Acriflavine resistance protein A [K03585]
* STBHUCCB_38130: Thiol:disulfide interchange protein dsbA [K03673; EC 1.8.4.15]
* STBHUCCB_44420: Phosphoethanolamine transferase eptA [K03760; EC 2.7.8.43]
* STBHUCCB_42670: Peptidyl-prolyl cis-trans isomerase A [K03767; EC 5.2.1.8]
* STBHUCCB_2310: Protease do [K04771; EC 3.4.21.107]
* STBHUCCB_2650: hypothetical protein [K06079]
* STBHUCCB_6030: Undecaprenyl phosphate-alpha-4-amino-4-deoxy-L-arabinose arabinosyl transferase [K07264; EC 2.4.2.43]
* STBHUCCB_17960: Virulence sensor histidine kinase phoQ [K07637; EC 2.7.13.3]
* STBHUCCB_37440: hypothetical protein [K07640; EC 2.7.13.3]
* STBHUCCB_44400: hypothetical protein [K07643; EC 2.7.13.3]
* STBHUCCB_44410: Transcriptional regulatory protein BasR [K07771]
* STBHUCCB_6070: UDP-4-amino-4-deoxy-L-arabinose--oxoglutarate aminotransferase [K07806; EC 2.6.1.87]
* STBHUCCB_5000: outer membrane protease E [K08477; EC 3.4.21.-]
* STBHUCCB_6050: UDP-glucuronic acid oxidase, UDP-4-keto-hexauronic acid decarboxylating [K10011; EC 2.1.2.13, 1.1.1.305]
* STBHUCCB_6060: Undecaprenyl-phosphate 4-deoxy-4-formamido-L-arabinose transferase [K10012; EC 2.4.2.53]
* STBHUCCB_32840: Outer membrane protein tolC [K12340]
* STBHUCCB_6020: 4-amino-4-deoxy-L-arabinose-phosphoundecaprenol flippase subunit ArnE [K12962]
* STBHUCCB_23680: Antimicrobial peptide ABC transporter [K12973; EC 2.3.1.251]
* STBHUCCB_40950: hypothetical protein [K12975; EC 2.7.8.42]
* STBHUCCB_25230: Antibiotic efflux pump membrane transporter ArpB [K18138]
* STBHUCCB_17000: Peptide transport periplasmic protein sapA [K19226]
* STBHUCCB_17010: Peptide transport system permease protein sapB [K19227]
* STBHUCCB_17060: Peptide transport system permease protein sapC [K19228]
* STBHUCCB_17070: Peptide transport system ATP-binding protein sapD [K19229]
* STBHUCCB_17080: Peptide transport system ATP-binding protein sapF [K19230]

Name of this pathway: Cationic antimicrobial peptide (CAMP) resistance - Salmonella enterica subsp. enterica serovar Typhi P-stx-12
KEGG pathway sex01503
Class: Human Diseases > Drug resistance: antimicrobial

Cationic antimicrobial peptides (CAMPs) play an important role in host defense against microbial infection and are key components of the innate immune response. These are found among all classes of life ranging from prokaryotes to humans. In addition to the natural peptides, thousands of synthetic variants have been produced. CAMPs weaken the integrity of the bacterial inner and outer membranes and subsequently kill bacterial cells. On the other hand, bacteria have developed a number of mechanisms against CAMPs. These resistance mechanisms include decreased affinity to CAMPs by substitution of anionic cell surface constituents with cationic molecules; biosynthesis and crosslinking of cell envelope components; external trapping mechanisms that bind or neutralize the CAMPs by direct secretion of proteins, or the release of CAMPs binding molecules from the host cell surface; membrane efflux pumps; and production of peptidases.

Related pathways
* Amino sugar and nucleotide sugar metabolism; Lipopolysaccharide biosynthesis; Two-component system
